# Cardiolipin Biosynthesis CL(a-13:0/21:0/i-21:0/i-24:0) (SMP0338844)

Organism: Mus musculus
Category: Metabolite Pathway / Metabolic

## Description
Cardiolipin (CL) is an important component of the inner mitochondrial membrane where it constitutes about 20% of the total lipid composition. It is essential for the optimal function of numerous enzymes that are involved in mitochondrial energy metabolism (Wikipedia). Cardiolipin biosynthesis occurs mainly in the mitochondria, but there also exists an alternative synthesis route for CDP-diacylglycerol that takes place in the endoplasmic reticulum. This second route may supplement this pathway. All membrane-localized enzymes are coloured dark green in the image. First, dihydroxyacetone phosphate (or glycerone phosphate) from glycolysis is used by the cytosolic enzyme glycerol-3-phosphate dehydrogenase [NAD(+)] to synthesize sn-glycerol 3-phosphate. Second, the mitochondrial outer membrane enzyme glycerol-3-phosphate acyltransferase esterifies an acyl-group to the sn-1 position of sn-glycerol 3-phosphate to form 1-acyl-sn-glycerol 3-phosphate (lysophosphatidic acid or LPA). Third, the enzyme 1-acyl-sn-glycerol-3-phosphate acyltransferase converts LPA into phosphatidic acid (PA or 1,2-diacyl-sn-glycerol 3-phosphate) by esterifying an acyl-group to the sn-2 position of the glycerol backbone. PA is then transferred to the inner mitochondrial membrane to continue cardiolipin synthesis. Fourth, magnesium-dependent phosphatidate cytidylyltransferase catalyzes the conversion of PA into CDP-diacylglycerol. Fifth, CDP-diacylglycerol--glycerol-3-phosphate 3-phosphatidyltransferase synthesizes phosphatidylglycerophosphate (PGP). Sixth, phosphatidylglycerophosphatase and protein-tyrosine phosphatase dephosphorylates PGP to form phosphatidylglycerol (PG). Last, cardiolipin synthase catalyzes the synthesis of cardiolipin by transferring a phosphatidyl group from a second CDP-diacylglycerol to PG. It requires a divalent metal cation cofactor.

## References
PMID 3027100, PMID 3755721, PMID 3015943, PMID 1721057, PMID 16682971, PMID 16141072